De Novo Triacylglycerol Biosynthesis TG(a-25:0/a-21:0/a-17:0) (SMP0147027, PW148696)

Organism: Mus musculus
Category: Metabolite Pathway / Metabolic
Propagated by homology from PW040118

Summary:
A triglyceride (TG, triacylglycerol, TAG, or triacylglyceride) is an ester derived from glycerol and three fatty acids. Triglycerides are the main constituents of body fat in humans and other animals, as well as vegetable fat. They are also present in the blood to enable the bidirectional transference of adipose fat and blood glucose from the liver, and are a major component of human skin oils. (Wikipedia) De novo biosynthesis of triglycerides is also known as the phosphatidic acid pathway, and it is mainly associated with the liver and adipose tissue. All membrane-localized enzymes are coloured dark green in the image. First, dihydroxyacetone phosphate (or glycerone phosphate) from glycolysis is used by the cytosolic enzyme glycerol-3-phosphate dehydrogenase [NAD(+)] to synthesize sn-glycerol 3-phosphate. Second, the mitochondrial outer membrane enzyme glycerol-3-phosphate acyltransferase esterifies an acyl-group to the sn-1 position of sn-glycerol 3-phosphate to form 1-acyl-sn-glycerol 3-phosphate (lysophosphatidic acid or LPA). The next three steps are localized to the endoplasmic reticulum membrane. The enzyme 1-acyl-sn-glycerol-3-phosphate acyltransferase converts LPA into phosphatidic acid (1,2-diacyl-sn-glycerol 3-phosphate) by esterifying an acyl-group to the sn-2 position of the glycerol backbone. Next, magnesium-dependent phosphatidate phosphatase catalyzes the conversion of phosphatidic acid into diacylglycerol. Last, the enzyme diacylglycerol O-acyltransferase synthesizes triacylglycerol from diacylglycerol and a fatty acyl-CoA.

Reactions among these elements:
1. Dihydroxyacetone phosphate + NADH => Glycerol 3-phosphate + NAD; catalyst: Glycerol-3-phosphate dehydrogenase [NAD(+)], cytoplasmic (Gpd1)
2. Anteisopentacosanoyl-CoA + Glycerol 3-phosphate => Coenzyme A + LysoPA(a-25:0/0:0); catalyst: Glycerol-3-phosphate acyltransferase (Gpam)
3. LysoPA(a-25:0/0:0) + Anteisoheneicosanoyl-CoA => Coenzyme A + PA(a-25:0/a-21:0); catalyst: 1-Acyl-sn-glycerol-3-phosphate acyltransferase
4. PA(a-25:0/a-21:0) + Water => DG(a-25:0/a-21:0/0:0) + Phosphate; catalyst: Phosphatidate phosphatase
5. DG(a-25:0/a-21:0/0:0) + Anteisoheptadecanoyl-CoA => TG(a-25:0/a-21:0/a-17:0) + Coenzyme A; catalyst: Diacylglycerol O-acyltransferase

Proteins:
Glycerol-3-phosphate dehydrogenase [NAD(+)], cytoplasmic (Gpd1, P13707)

Metabolites:
Anteisoheneicosanoyl-CoA; Anteisoheptadecanoyl-CoA; Anteisopentacosanoyl-CoA; Coenzyme A; DG(a-25:0/a-21:0/0:0); Dihydroxyacetone phosphate; Glycerol 3-phosphate; Hydrogen Ion; LysoPA(a-25:0/0:0); NAD; NADH; PA(a-25:0/a-21:0); Phosphate; TG(a-25:0/a-21:0/a-17:0); Water

References:
PMID 3027100, PMID 3755721, PMID 3015943, PMID 1721057, PMID 16682971, PMID 16141072, PMID 9299423, PMID 14656967, PMID 15367102, PMID 11792863, PMID 11138012, PMID 9789033